Fatty acid metabolism - Ruegeria pomeroyi
KEGG pathway sil01212
Organism: Ruegeria pomeroyi (Prokaryotes > Bacteria > Alphaproteobacteria > Ruegeria)
Projected from a reference pathway through KEGG orthologs, so not all of it need apply to this organism.
Class: Pathway map

[Fatty acid biosynthesis, elongation (module M00083, complete in this genome)]
Step 1: Acetyl-[acyl-carrier protein] + Malonyl-[acyl-carrier protein] => Acetoacetyl-[acp]. Acetyl-[acyl-carrier protein] + Malonyl-[acyl-carrier protein] <=> Acetoacetyl-[acp] + CO2 + Acyl-carrier protein (R04355, EC 2.3.1.179, 2.3.1.41). Catalysed by 3-oxoacyl-[acyl-carrier-protein] synthase I: fabB (SPOA0440); 3-oxoacyl-[acyl-carrier-protein] synthase II: fabF (SPO2271).
Step 2: Acetoacetyl-[acp] => (3R)-3-Hydroxybutanoyl-[acyl-carrier protein]. (3R)-3-Hydroxybutanoyl-[acyl-carrier protein] + NADP+ <=> Acetoacetyl-[acp] + NADPH + H+ (R04533, EC 1.1.1.100). Catalysed by 3-oxoacyl-[acyl-carrier protein] reductase: SPO0128, fabG (SPO2275), SPO2692.
Step 3: (3R)-3-Hydroxybutanoyl-[acyl-carrier protein] => But-2-enoyl-[acyl-carrier protein]. (3R)-3-Hydroxybutanoyl-[acyl-carrier protein] <=> But-2-enoyl-[acyl-carrier protein] + H2O (R04428, EC 4.2.1.59). Catalysed by 3-hydroxyacyl-[acyl-carrier protein] dehydratase / trans-2-decenoyl-[acyl-carrier protein] isomerase: fabA (SPOA0444); 3-hydroxyacyl-[acyl-carrier-protein] dehydratase: fabZ (SPO1672).
Step 4: But-2-enoyl-[acyl-carrier protein] => Butyryl-[acp]. Butyryl-[acp] + NAD+ <=> But-2-enoyl-[acyl-carrier protein] + NADH + H+ (R04429, EC 1.3.1.9). Catalysed by enoyl-[acyl-carrier protein] reductase I: fabI-1 (SPO0113), fabI-2 (SPO2142), fabI-3 (SPOA0439). Alternatively: Butyryl-[acp] + NADP+ <=> But-2-enoyl-[acyl-carrier protein] + NADPH + H+ (R04430, EC 1.3.1.10). Catalysed by enoyl-[acyl-carrier protein] reductase I: fabI-1, fabI-2, fabI-3.
Step 5: Butyryl-[acp] + Malonyl-[acyl-carrier protein] => 3-Oxohexanoyl-[acp]. Butyryl-[acp] + Malonyl-[acyl-carrier protein] <=> 3-Oxohexanoyl-[acp] + CO2 + Acyl-carrier protein (R04952, EC 2.3.1.179, 2.3.1.41). Catalysed by 3-oxoacyl-[acyl-carrier-protein] synthase I: fabB; 3-oxoacyl-[acyl-carrier-protein] synthase II: fabF.
Step 6: 3-Oxohexanoyl-[acp] => (3R)-3-Hydroxyhexanoyl-[acyl-carrier protein]. (3R)-3-Hydroxyhexanoyl-[acyl-carrier protein] + NADP+ <=> 3-Oxohexanoyl-[acp] + NADPH + H+ (R04953, EC 1.1.1.100). Catalysed by 3-oxoacyl-[acyl-carrier protein] reductase: SPO0128, fabG, SPO2692.
Step 7: (3R)-3-Hydroxyhexanoyl-[acyl-carrier protein] => trans-Hex-2-enoyl-[acp]. (3R)-3-Hydroxyhexanoyl-[acyl-carrier protein] <=> trans-Hex-2-enoyl-[acp] + H2O (R04954, EC 4.2.1.59). Catalysed by 3-hydroxyacyl-[acyl-carrier protein] dehydratase / trans-2-decenoyl-[acyl-carrier protein] isomerase: fabA; 3-hydroxyacyl-[acyl-carrier-protein] dehydratase: fabZ.
Step 8: trans-Hex-2-enoyl-[acp] => Hexanoyl-[acp]. Hexanoyl-[acp] + NAD+ <=> trans-Hex-2-enoyl-[acp] + NADH + H+ (R04955, EC 1.3.1.9). Catalysed by enoyl-[acyl-carrier protein] reductase I: fabI-1, fabI-2, fabI-3. Alternatively: Hexanoyl-[acp] + NADP+ <=> trans-Hex-2-enoyl-[acp] + NADPH + H+ (R04956, EC 1.3.1.10). Catalysed by enoyl-[acyl-carrier protein] reductase I: fabI-1, fabI-2, fabI-3.
Step 9: Hexanoyl-[acp] + Malonyl-[acyl-carrier protein] => 3-Oxooctanoyl-[acp]. Hexanoyl-[acp] + Malonyl-[acyl-carrier protein] <=> 3-Oxooctanoyl-[acp] + CO2 + Acyl-carrier protein (R04957, EC 2.3.1.179, 2.3.1.41). Catalysed by 3-oxoacyl-[acyl-carrier-protein] synthase I: fabB; 3-oxoacyl-[acyl-carrier-protein] synthase II: fabF.
Step 10: 3-Oxooctanoyl-[acp] => (3R)-3-Hydroxyoctanoyl-[acyl-carrier protein]. (3R)-3-Hydroxyoctanoyl-[acyl-carrier protein] + NADP+ <=> 3-Oxooctanoyl-[acp] + NADPH + H+ (R04536, EC 1.1.1.100). Catalysed by 3-oxoacyl-[acyl-carrier protein] reductase: SPO0128, fabG, SPO2692.
Step 11: (3R)-3-Hydroxyoctanoyl-[acyl-carrier protein] => trans-Oct-2-enoyl-[acp]. (3R)-3-Hydroxyoctanoyl-[acyl-carrier protein] <=> trans-Oct-2-enoyl-[acp] + H2O (R04537, EC 4.2.1.59). Catalysed by 3-hydroxyacyl-[acyl-carrier protein] dehydratase / trans-2-decenoyl-[acyl-carrier protein] isomerase: fabA; 3-hydroxyacyl-[acyl-carrier-protein] dehydratase: fabZ.
Step 12: trans-Oct-2-enoyl-[acp] => Octanoyl-[acp]. Octanoyl-[acp] + NAD+ <=> trans-Oct-2-enoyl-[acp] + NADH + H+ (R04958, EC 1.3.1.9). Catalysed by enoyl-[acyl-carrier protein] reductase I: fabI-1, fabI-2, fabI-3. Alternatively: Octanoyl-[acp] + NADP+ <=> trans-Oct-2-enoyl-[acp] + NADPH + H+ (R04959, EC 1.3.1.10). Catalysed by enoyl-[acyl-carrier protein] reductase I: fabI-1, fabI-2, fabI-3.
Step 13: Octanoyl-[acp] + Malonyl-[acyl-carrier protein] => 3-Oxodecanoyl-[acp]. Octanoyl-[acp] + Malonyl-[acyl-carrier protein] <=> 3-Oxodecanoyl-[acp] + CO2 + Acyl-carrier protein (R04960, EC 2.3.1.179, 2.3.1.41). Catalysed by 3-oxoacyl-[acyl-carrier-protein] synthase I: fabB; 3-oxoacyl-[acyl-carrier-protein] synthase II: fabF.
Step 14: 3-Oxodecanoyl-[acp] => (3R)-3-Hydroxydecanoyl-[acyl-carrier protein]. (3R)-3-Hydroxydecanoyl-[acyl-carrier protein] + NADP+ <=> 3-Oxodecanoyl-[acp] + NADPH (R04534, EC 1.1.1.100). Catalysed by 3-oxoacyl-[acyl-carrier protein] reductase: SPO0128, fabG, SPO2692.
Step 15: (3R)-3-Hydroxydecanoyl-[acyl-carrier protein] => trans-Dec-2-enoyl-[acp]. (3R)-3-Hydroxydecanoyl-[acyl-carrier protein] <=> trans-Dec-2-enoyl-[acp] + H2O (R04535, EC 4.2.1.59). Catalysed by 3-hydroxyacyl-[acyl-carrier protein] dehydratase / trans-2-decenoyl-[acyl-carrier protein] isomerase: fabA; 3-hydroxyacyl-[acyl-carrier-protein] dehydratase: fabZ.
Step 16: trans-Dec-2-enoyl-[acp] => Decanoyl-[acp]. Decanoyl-[acp] + NAD+ <=> trans-Dec-2-enoyl-[acp] + NADH + H+ (R04961, EC 1.3.1.9). Catalysed by enoyl-[acyl-carrier protein] reductase I: fabI-1, fabI-2, fabI-3. Alternatively: Decanoyl-[acp] + NADP+ <=> trans-Dec-2-enoyl-[acp] + NADPH + H+ (R04962, EC 1.3.1.10). Catalysed by enoyl-[acyl-carrier protein] reductase I: fabI-1, fabI-2, fabI-3.
Step 17: Decanoyl-[acp] + Malonyl-[acyl-carrier protein] => 3-Oxododecanoyl-[acp]. Decanoyl-[acp] + Malonyl-[acyl-carrier protein] <=> 3-Oxododecanoyl-[acp] + CO2 + Acyl-carrier protein (R04963, EC 2.3.1.179, 2.3.1.41). Catalysed by 3-oxoacyl-[acyl-carrier-protein] synthase I: fabB; 3-oxoacyl-[acyl-carrier-protein] synthase II: fabF.
Step 18: 3-Oxododecanoyl-[acp] => (3R)-3-Hydroxydodecanoyl-[acyl-carrier protein]. (3R)-3-Hydroxydodecanoyl-[acyl-carrier protein] + NADP+ <=> 3-Oxododecanoyl-[acp] + NADPH + H+ (R04964, EC 1.1.1.100). Catalysed by 3-oxoacyl-[acyl-carrier protein] reductase: SPO0128, fabG, SPO2692.
Step 19: (3R)-3-Hydroxydodecanoyl-[acyl-carrier protein] => trans-Dodec-2-enoyl-[acp]. (3R)-3-Hydroxydodecanoyl-[acyl-carrier protein] <=> trans-Dodec-2-enoyl-[acp] + H2O (R04965, EC 4.2.1.59). Catalysed by 3-hydroxyacyl-[acyl-carrier protein] dehydratase / trans-2-decenoyl-[acyl-carrier protein] isomerase: fabA; 3-hydroxyacyl-[acyl-carrier-protein] dehydratase: fabZ.
Step 20: trans-Dodec-2-enoyl-[acp] => Dodecanoyl-[acyl-carrier protein]. Dodecanoyl-[acyl-carrier protein] + NAD+ <=> trans-Dodec-2-enoyl-[acp] + NADH + H+ (R04724, EC 1.3.1.9). Catalysed by enoyl-[acyl-carrier protein] reductase I: fabI-1, fabI-2, fabI-3. Alternatively: Dodecanoyl-[acyl-carrier protein] + NADP+ <=> trans-Dodec-2-enoyl-[acp] + NADPH + H+ (R04725, EC 1.3.1.10). Catalysed by enoyl-[acyl-carrier protein] reductase I: fabI-1, fabI-2, fabI-3.
Step 21: Dodecanoyl-[acyl-carrier protein] + Malonyl-[acyl-carrier protein] => 3-Oxotetradecanoyl-[acp]. Dodecanoyl-[acyl-carrier protein] + Malonyl-[acyl-carrier protein] <=> 3-Oxotetradecanoyl-[acp] + CO2 + Acyl-carrier protein (R04726, EC 2.3.1.179, 2.3.1.41). Catalysed by 3-oxoacyl-[acyl-carrier-protein] synthase I: fabB; 3-oxoacyl-[acyl-carrier-protein] synthase II: fabF.
Step 22: 3-Oxotetradecanoyl-[acp] => (3R)-3-Hydroxytetradecanoyl-[acyl-carrier protein]. (3R)-3-Hydroxytetradecanoyl-[acyl-carrier protein] + NADP+ <=> 3-Oxotetradecanoyl-[acp] + NADPH + H+ (R04566, EC 1.1.1.100). Catalysed by 3-oxoacyl-[acyl-carrier protein] reductase: SPO0128, fabG, SPO2692.
Step 23: (3R)-3-Hydroxytetradecanoyl-[acyl-carrier protein] => trans-Tetradec-2-enoyl-[acp]. (3R)-3-Hydroxytetradecanoyl-[acyl-carrier protein] <=> trans-Tetradec-2-enoyl-[acp] + H2O (R04568, EC 4.2.1.59). Catalysed by 3-hydroxyacyl-[acyl-carrier protein] dehydratase / trans-2-decenoyl-[acyl-carrier protein] isomerase: fabA; 3-hydroxyacyl-[acyl-carrier-protein] dehydratase: fabZ.
Step 24: trans-Tetradec-2-enoyl-[acp] => Tetradecanoyl-[acp]. Tetradecanoyl-[acp] + NAD+ <=> trans-Tetradec-2-enoyl-[acp] + NADH + H+ (R04966, EC 1.3.1.9). Catalysed by enoyl-[acyl-carrier protein] reductase I: fabI-1, fabI-2, fabI-3. Alternatively: Tetradecanoyl-[acp] + NADP+ <=> trans-Tetradec-2-enoyl-[acp] + NADPH + H+ (R04967, EC 1.3.1.10). Catalysed by enoyl-[acyl-carrier protein] reductase I: fabI-1, fabI-2, fabI-3.
Step 25: Tetradecanoyl-[acp] + Malonyl-[acyl-carrier protein] => 3-Oxohexadecanoyl-[acp]. Tetradecanoyl-[acp] + Malonyl-[acyl-carrier protein] <=> 3-Oxohexadecanoyl-[acp] + CO2 + Acyl-carrier protein (R04968, EC 2.3.1.179, 2.3.1.41). Catalysed by 3-oxoacyl-[acyl-carrier-protein] synthase I: fabB; 3-oxoacyl-[acyl-carrier-protein] synthase II: fabF.
Step 26: 3-Oxohexadecanoyl-[acp] => (3R)-3-Hydroxypalmitoyl-[acyl-carrier protein]. (3R)-3-Hydroxypalmitoyl-[acyl-carrier protein] + NADP+ <=> 3-Oxohexadecanoyl-[acp] + NADPH + H+ (R04543, EC 1.1.1.100). Catalysed by 3-oxoacyl-[acyl-carrier protein] reductase: SPO0128, fabG, SPO2692.
Step 27: (3R)-3-Hydroxypalmitoyl-[acyl-carrier protein] => trans-Hexadec-2-enoyl-[acp]. (3R)-3-Hydroxypalmitoyl-[acyl-carrier protein] <=> trans-Hexadec-2-enoyl-[acp] + H2O (R04544, EC 4.2.1.59). Catalysed by 3-hydroxyacyl-[acyl-carrier protein] dehydratase / trans-2-decenoyl-[acyl-carrier protein] isomerase: fabA; 3-hydroxyacyl-[acyl-carrier-protein] dehydratase: fabZ.
Step 28: trans-Hexadec-2-enoyl-[acp] => Hexadecanoyl-[acp]. Hexadecanoyl-[acp] + NAD+ <=> trans-Hexadec-2-enoyl-[acp] + NADH + H+ (R04969, EC 1.3.1.9). Catalysed by enoyl-[acyl-carrier protein] reductase I: fabI-1, fabI-2, fabI-3. Alternatively: Hexadecanoyl-[acp] + NADP+ <=> trans-Hexadec-2-enoyl-[acp] + NADPH + H+ (R04970, EC 1.3.1.10). Catalysed by enoyl-[acyl-carrier protein] reductase I: fabI-1, fabI-2, fabI-3.

[beta-Oxidation (module M00087, complete in this genome)]
Step 1: Palmitoyl-CoA => trans-Hexadec-2-enoyl-CoA. Palmitoyl-CoA + FAD <=> trans-Hexadec-2-enoyl-CoA + FADH2 (R01279, EC 1.3.8.7). Catalysed by acyl-CoA dehydrogenase: acdA-1 (SPO0575), acdA-2 (SPO0582), SPO0879, SPO2380, SPO2538, SPO2698, acdA-3 (SPOA0288), SPOA0403.
Step 2: trans-Hexadec-2-enoyl-CoA <=> (S)-3-Hydroxyhexadecanoyl-CoA. (S)-3-Hydroxyhexadecanoyl-CoA <=> trans-Hexadec-2-enoyl-CoA + H2O (R04738, EC 4.2.1.17). Catalysed by 3-hydroxyacyl-CoA dehydrogenase / enoyl-CoA hydratase / 3-hydroxybutyryl-CoA epimerase: fabJ-1 (SPO2920), fabJ-2 (SPOA0424).
Step 3: (S)-3-Hydroxyhexadecanoyl-CoA <=> 3-Oxopalmitoyl-CoA. (S)-3-Hydroxyhexadecanoyl-CoA + NAD+ <=> 3-Oxopalmitoyl-CoA + NADH + H+ (R04737, EC 1.1.1.35). Catalysed by 3-hydroxyacyl-CoA dehydrogenase / enoyl-CoA hydratase / 3-hydroxybutyryl-CoA epimerase: fabJ-1, fabJ-2; 3-hydroxyacyl-CoA dehydrogenase: SPO0739, SPO0772.
Step 4: 3-Oxopalmitoyl-CoA <=> Tetradecanoyl-CoA + Acetyl-CoA. Tetradecanoyl-CoA + Acetyl-CoA <=> CoA + 3-Oxopalmitoyl-CoA (R03991, EC 2.3.1.16). Catalysed by acetyl-CoA acyltransferase: SPO0773.
Step 5: Tetradecanoyl-CoA => trans-Tetradec-2-enoyl-CoA. Tetradecanoyl-CoA + FAD <=> trans-Tetradec-2-enoyl-CoA + FADH2 (R03990, EC 1.3.8.7). Catalysed by acyl-CoA dehydrogenase: acdA-1, acdA-2, SPO0879, SPO2380, SPO2538, SPO2698, acdA-3, SPOA0403.
Step 6: trans-Tetradec-2-enoyl-CoA <=> (S)-3-Hydroxytetradecanoyl-CoA. (S)-3-Hydroxytetradecanoyl-CoA <=> trans-Tetradec-2-enoyl-CoA + H2O (R04740, EC 4.2.1.17). Catalysed by 3-hydroxyacyl-CoA dehydrogenase / enoyl-CoA hydratase / 3-hydroxybutyryl-CoA epimerase: fabJ-1, fabJ-2.
Step 7: (S)-3-Hydroxytetradecanoyl-CoA <=> 3-Oxotetradecanoyl-CoA. (S)-3-Hydroxytetradecanoyl-CoA + NAD+ <=> 3-Oxotetradecanoyl-CoA + NADH (R04739, EC 1.1.1.35). Catalysed by 3-hydroxyacyl-CoA dehydrogenase / enoyl-CoA hydratase / 3-hydroxybutyryl-CoA epimerase: fabJ-1, fabJ-2; 3-hydroxyacyl-CoA dehydrogenase: SPO0739, SPO0772.
Step 8: 3-Oxotetradecanoyl-CoA <=> Lauroyl-CoA + Acetyl-CoA. Lauroyl-CoA + Acetyl-CoA <=> CoA + 3-Oxotetradecanoyl-CoA (R03858, EC 2.3.1.16). Catalysed by acetyl-CoA acyltransferase: SPO0773.
Step 9: Lauroyl-CoA => 2-trans-Dodecenoyl-CoA. Lauroyl-CoA + FAD <=> 2-trans-Dodecenoyl-CoA + FADH2 (R03857, EC 1.3.8.7). Catalysed by acyl-CoA dehydrogenase: acdA-1, acdA-2, SPO0879, SPO2380, SPO2538, SPO2698, acdA-3, SPOA0403.
Step 10: 2-trans-Dodecenoyl-CoA <=> (S)-3-Hydroxydodecanoyl-CoA. (S)-3-Hydroxydodecanoyl-CoA <=> 2-trans-Dodecenoyl-CoA + H2O (R04170, EC 4.2.1.17). Catalysed by 3-hydroxyacyl-CoA dehydrogenase / enoyl-CoA hydratase / 3-hydroxybutyryl-CoA epimerase: fabJ-1, fabJ-2.
Step 11: (S)-3-Hydroxydodecanoyl-CoA <=> 3-Oxododecanoyl-CoA. (S)-3-Hydroxydodecanoyl-CoA + NAD+ <=> 3-Oxododecanoyl-CoA + NADH + H+ (R04741, EC 1.1.1.35). Catalysed by 3-hydroxyacyl-CoA dehydrogenase / enoyl-CoA hydratase / 3-hydroxybutyryl-CoA epimerase: fabJ-1, fabJ-2; 3-hydroxyacyl-CoA dehydrogenase: SPO0739, SPO0772.
Step 12: 3-Oxododecanoyl-CoA <=> Decanoyl-CoA + Acetyl-CoA. Decanoyl-CoA + Acetyl-CoA <=> CoA + 3-Oxododecanoyl-CoA (R04742, EC 2.3.1.16). Catalysed by acetyl-CoA acyltransferase: SPO0773.
Step 13: Decanoyl-CoA => trans-Dec-2-enoyl-CoA. Decanoyl-CoA + FAD <=> trans-Dec-2-enoyl-CoA + FADH2 (R04754, EC 1.3.8.7). Catalysed by acyl-CoA dehydrogenase: acdA-1, acdA-2, SPO0879, SPO2380, SPO2538, SPO2698, acdA-3, SPOA0403.
Step 14: trans-Dec-2-enoyl-CoA <=> (S)-Hydroxydecanoyl-CoA. (S)-Hydroxydecanoyl-CoA <=> trans-Dec-2-enoyl-CoA + H2O (R04744, EC 4.2.1.17). Catalysed by 3-hydroxyacyl-CoA dehydrogenase / enoyl-CoA hydratase / 3-hydroxybutyryl-CoA epimerase: fabJ-1, fabJ-2.
Step 15: (S)-Hydroxydecanoyl-CoA <=> 3-Oxodecanoyl-CoA. (S)-Hydroxydecanoyl-CoA + NAD+ <=> 3-Oxodecanoyl-CoA + NADH + H+ (R04743, EC 1.1.1.35). Catalysed by 3-hydroxyacyl-CoA dehydrogenase: SPO0739, SPO0772.
Step 16: 3-Oxodecanoyl-CoA <=> Octanoyl-CoA + Acetyl-CoA. Octanoyl-CoA + Acetyl-CoA <=> CoA + 3-Oxodecanoyl-CoA (R03778, EC 2.3.1.16). Catalysed by acetyl-CoA acyltransferase: SPO0773.
Step 17: Octanoyl-CoA => trans-Oct-2-enoyl-CoA. Octanoyl-CoA + FAD <=> trans-Oct-2-enoyl-CoA + FADH2 (R03777, EC 1.3.8.7). Catalysed by acyl-CoA dehydrogenase: acdA-1, acdA-2, SPO0879, SPO2380, SPO2538, SPO2698, acdA-3, SPOA0403.
Step 18: trans-Oct-2-enoyl-CoA <=> (S)-3-Hydroxyoctanoyl-CoA. (S)-3-Hydroxyoctanoyl-CoA <=> trans-Oct-2-enoyl-CoA + H2O (R04746, EC 4.2.1.17). Catalysed by 3-hydroxyacyl-CoA dehydrogenase / enoyl-CoA hydratase / 3-hydroxybutyryl-CoA epimerase: fabJ-1, fabJ-2.
Step 19: (S)-3-Hydroxyoctanoyl-CoA <=> 3-Oxooctanoyl-CoA. (S)-3-Hydroxyoctanoyl-CoA + NAD+ <=> 3-Oxooctanoyl-CoA + NADH + H+ (R04745, EC 1.1.1.35). Catalysed by 3-hydroxyacyl-CoA dehydrogenase / enoyl-CoA hydratase / 3-hydroxybutyryl-CoA epimerase: fabJ-1, fabJ-2; 3-hydroxyacyl-CoA dehydrogenase: SPO0739, SPO0772.
Step 20: 3-Oxooctanoyl-CoA <=> Hexanoyl-CoA + Acetyl-CoA. Hexanoyl-CoA + Acetyl-CoA <=> CoA + 3-Oxooctanoyl-CoA (R04747, EC 2.3.1.16). Catalysed by acetyl-CoA acyltransferase: SPO0773.
Step 21: Hexanoyl-CoA => trans-Hex-2-enoyl-CoA. Hexanoyl-CoA + FAD <=> trans-Hex-2-enoyl-CoA + FADH2 (R04751, EC 1.3.8.7). Catalysed by acyl-CoA dehydrogenase: acdA-1, acdA-2, SPO0879, SPO2380, SPO2538, SPO2698, acdA-3, SPOA0403.
Step 22: trans-Hex-2-enoyl-CoA <=> (S)-Hydroxyhexanoyl-CoA. (S)-Hydroxyhexanoyl-CoA <=> trans-Hex-2-enoyl-CoA + H2O (R04749, EC 4.2.1.17). Catalysed by 3-hydroxyacyl-CoA dehydrogenase / enoyl-CoA hydratase / 3-hydroxybutyryl-CoA epimerase: fabJ-1, fabJ-2.
Step 23: (S)-Hydroxyhexanoyl-CoA <=> 3-Oxohexanoyl-CoA. (S)-Hydroxyhexanoyl-CoA + NAD+ <=> 3-Oxohexanoyl-CoA + NADH + H+ (R04748, EC 1.1.1.35). Catalysed by 3-hydroxyacyl-CoA dehydrogenase / enoyl-CoA hydratase / 3-hydroxybutyryl-CoA epimerase: fabJ-1, fabJ-2; 3-hydroxyacyl-CoA dehydrogenase: SPO0739, SPO0772.
Step 24: 3-Oxohexanoyl-CoA <=> Butanoyl-CoA + Acetyl-CoA. Acetyl-CoA + Butanoyl-CoA <=> CoA + 3-Oxohexanoyl-CoA (R01177, EC 2.3.1.16, 2.3.1.9). Catalysed by acetyl-CoA C-acetyltransferase: bktB (SPO0142), phbA (SPO0326), SPO0773, SPO1013, SPO2918, SPO3408, SPOA0425.
Step 25: Butanoyl-CoA <=> Crotonoyl-CoA. Butanoyl-CoA + FAD <=> FADH2 + Crotonoyl-CoA (R01175, EC 1.3.8.7). Catalysed by acyl-CoA dehydrogenase: acdA-1, acdA-2, SPO0879, SPO2380, SPO2538, SPO2698, acdA-3, SPOA0403.
Step 26: Crotonoyl-CoA <=> (S)-3-Hydroxybutanoyl-CoA. (S)-3-Hydroxybutanoyl-CoA <=> Crotonoyl-CoA + H2O (R03026, EC 4.2.1.17). Catalysed by 3-hydroxyacyl-CoA dehydrogenase / enoyl-CoA hydratase / 3-hydroxybutyryl-CoA epimerase: fabJ-1, fabJ-2.
Step 27: (S)-3-Hydroxybutanoyl-CoA <=> Acetoacetyl-CoA. (S)-3-Hydroxybutanoyl-CoA + NAD+ <=> Acetoacetyl-CoA + NADH + H+ (R01975, EC 1.1.1.35). Catalysed by 3-hydroxyacyl-CoA dehydrogenase / enoyl-CoA hydratase / 3-hydroxybutyryl-CoA epimerase: fabJ-1, fabJ-2; 3-hydroxyacyl-CoA dehydrogenase: SPO0739, SPO0772.
Step 28: Acetoacetyl-CoA <=> Acetyl-CoA. 2 Acetyl-CoA <=> CoA + Acetoacetyl-CoA (R00238, EC 2.3.1.16, 2.3.1.9). Catalysed by acetyl-CoA C-acetyltransferase: bktB, phbA, SPO0773, SPO1013, SPO2918, SPO3408, SPOA0425.

[Fatty acid biosynthesis, initiation (module M00082, complete in this genome)]
Step 1: Acetyl-CoA => Malonyl-CoA. ATP + Acetyl-CoA + HCO3- <=> ADP + Orthophosphate + Malonyl-CoA (R00742, EC 6.4.1.2). Catalysed by acetyl-CoA carboxylase, biotin carboxylase subunit: accC (SPO1010); acetyl-CoA carboxylase carboxyl transferase subunit alpha: accA (SPO3616); acetyl-CoA carboxylase carboxyl transferase subunit beta: accD (SPO3817); acetyl-CoA carboxylase biotin carboxyl carrier protein: accB (SPO1011), SPO2542.
Step 2: Malonyl-CoA => Malonyl-[acyl-carrier protein]. Malonyl-CoA + Acyl-carrier protein <=> CoA + Malonyl-[acyl-carrier protein] (R01626, EC 2.3.1.39). Catalysed by [acyl-carrier-protein] S-malonyltransferase: SPO0586, fabD (SPO2276).
Step 3: From the substrate of step 1: Acetyl-CoA => Acetyl-[acyl-carrier protein]. Reaction R01624. No gene is listed for this step.
Step 4: Acetyl-[acyl-carrier protein] + Malonyl-[acyl-carrier protein] => Acetoacetyl-[acp]. Reaction R04355 (fabB, fabF), as in step 1 of module M00083.
Alternative to steps 3-4: Acetyl-CoA + Malonyl-[acyl-carrier protein] => Acetoacetyl-[acp]. Acetyl-CoA + Malonyl-[acyl-carrier protein] <=> Acetoacetyl-[acp] + CoA + CO2 (R10707, EC 2.3.1.180). Catalysed by 3-oxoacyl-[acyl-carrier-protein] synthase III: fabH-2 (SPO2494).

[Further reactions]
Hexadecanoic acid => Palmitoyl-CoA. ATP + Hexadecanoic acid + CoA <=> AMP + Palmitoyl-CoA + Diphosphate (R01280, EC 6.2.1.3). Catalysed by long-chain-fatty-acid---CoA ligase: SPO0778, SPO1014, SPO1847, SPO3296.
Hexadecanoyl-[acp] => 3-Oxostearoyl-[acp]. Hexadecanoyl-[acp] + Malonyl-[acyl-carrier protein] <=> 3-Oxostearoyl-[acp] + Acyl-carrier protein + CO2 (R07762, EC 2.3.1.179, 2.3.1.41). Catalysed by 3-oxoacyl-[acyl-carrier-protein] synthase I: fabB; 3-oxoacyl-[acyl-carrier-protein] synthase II: fabF.
3-Oxostearoyl-[acp] => (3R)-3-Hydroxyoctadecanoyl-[acyl-carrier protein]. 3-Oxostearoyl-[acp] + NADPH + H+ <=> (3R)-3-Hydroxyoctadecanoyl-[acyl-carrier protein] + NADP+ (R07763, EC 1.1.1.100). Catalysed by 3-oxoacyl-[acyl-carrier protein] reductase: SPO0128, fabG, SPO2692.
(3R)-3-Hydroxyoctadecanoyl-[acyl-carrier protein] => (2E)-Octadecenoyl-[acp]. (3R)-3-Hydroxyoctadecanoyl-[acyl-carrier protein] <=> (2E)-Octadecenoyl-[acp] + H2O (R07764, EC 2.3.1.-, 4.2.1.-). Catalysed by 3-hydroxyacyl-[acyl-carrier-protein] dehydratase: fabZ.
(2E)-Octadecenoyl-[acp] => Octadecanoyl-[acyl-carrier protein]. (2E)-Octadecenoyl-[acp] + NADH + H+ <=> Octadecanoyl-[acyl-carrier protein] + NAD+ (R07765, EC 1.3.1.9). Catalysed by enoyl-[acyl-carrier protein] reductase I: fabI-1, fabI-2, fabI-3.

[Modules complete in this genome]
beta-Oxidation, acyl-CoA synthesis (M00086)
Fatty acid biosynthesis, initiation (M00082)
Fatty acid biosynthesis, elongation (M00083)
beta-Oxidation (M00087)
